# Pentose and glucuronate interconversions - Erwinia amylovora CFBP1430
KEGG pathway eam00040
Organism: Erwinia amylovora CFBP1430 (Prokaryotes > Bacteria > Enterobacteria > Erwinia)
Projected from a reference pathway through KEGG orthologs, so not all of it need apply to this organism.
Class: Metabolism > Carbohydrate metabolism

## Reactions
  UDP-glucose <=> UDP-glucuronate. UDP-glucose + H2O + 2 NAD+ <=> UDP-glucuronate + 2 NADH + 2 H+ (R00286, EC 1.1.1.22). Catalysed by UDPglucose 6-dehydrogenase: ugd (EAMY_1961).
  Pectate => Digalacturonate. Pectate + H2O <=> Digalacturonate + Pectate (R02360, EC 3.2.1.15). Catalysed by polygalacturonase: pglA (EAMY_2178).
  D-Glucose 1-phosphate => UDP-glucose. UTP + D-Glucose 1-phosphate <=> Diphosphate + UDP-glucose (R00289, EC 2.7.7.9). Catalysed by UTP--glucose-1-phosphate uridylyltransferase: galF (EAMY_2241), galU (EAMY_1962).
  2,5-Dioxopentanoate => 2-Oxoglutarate. 2,5-Dioxopentanoate + NADP+ + H2O <=> 2-Oxoglutarate + NADPH + H+ (R00264, EC 1.2.1.26). Catalysed by 2,5-dioxopentanoate dehydrogenase: EAMY_2587.
  Pectate => D-Galacturonate. Pectate + H2O <=> D-Galacturonate + Pectate (R01982, EC 3.2.1.15). Catalysed by polygalacturonase: pglA.
  D-Ribulose 5-phosphate <=> D-Xylulose 5-phosphate (R01529, EC 5.1.3.1). Catalysed by ribulose-phosphate 3-epimerase: rpe (EAMY_3427).
  D-Ribulose <=> D-Ribulose 5-phosphate. ATP + D-Ribulose <=> ADP + D-Ribulose 5-phosphate (R01526, EC 2.7.1.16). Catalysed by L-ribulokinase: araB (EAMY_1726).
  L-Arabinose <=> L-Ribulose (R01761, EC 5.3.1.4). Catalysed by L-arabinose isomerase: araA (EAMY_1725).
  L-Ribulose <=> L-Ribulose 5-phosphate. ATP + L-Ribulose <=> ADP + L-Ribulose 5-phosphate (R02439, EC 2.7.1.16). Catalysed by L-ribulokinase: araB.
  L-Ribulose 5-phosphate <=> D-Xylulose 5-phosphate (R05850, EC 5.1.3.4). Catalysed by L-ribulose-5-phosphate 4-epimerase: araD (EAMY_1894).
  D-Arabitol <=> D-Xylulose. D-Arabitol + NAD+ <=> D-Xylulose + NADH + H+ (R05604, EC 1.1.1.11). Catalysed by D-arabinitol 4-dehydrogenase: dalD (EAMY_3630).
